Bacillus methanolicus MGA3 (MSB4MCF/Microbial-Cell-Factories): Arginine and proline metabolism
Organism: Bacillus methanolicus MGA3
29 reactions and 32 genes.
The model file names no subsystems; reactions are grouped by the subsystem or pathway that their identifiers have in BiGG, VMH, KEGG or MetaCyc, so a group may be only a fragment of its pathway.

1. carbamoyl-phosphate synthase (glutamine-hydrolysing) (CBPS), EC 6.3.5.5
   2 ATP + L-Glutamine + H2O + Bicarbonate -> 2 ADP + Carbamoyl phosphate + L-Glutamate + 2 H+ + Phosphate  (cytosol)
   Genes: (BMMGA3_RS05625 and BMMGA3_RS05630) or (BMMGA3_RS04360 and BMMGA3_RS04355)

2. ornithine carbamoyltransferase (OCBT), EC 2.1.3.3
   Carbamoyl phosphate + Ornithine <-> L-Citrulline + H+ + Phosphate  (cytosol)
   Genes: BMMGA3_RS04365

3. argininosuccinate synthase (ARGSS), EC 6.3.4.5
   L-Aspartate + ATP + L-Citrulline -> AMP + N(omega)-(L-Arginino)succinate + H+ + Diphosphate  (cytosol)
   Genes: BMMGA3_RS12715

4. argininosuccinate lyase (ARGSL), EC 4.3.2.1
   N(omega)-(L-Arginino)succinate <-> L-Arginine + Fumarate  (cytosol)
   Genes: BMMGA3_RS12710

5. arginine decarboxylase (ARGDC), EC 4.1.1.19
   L-Arginine + H+ -> Agmatine + CO2  (cytosol)
   Genes: BMMGA3_RS00180 or BMMGA3_RS05170

6. agmatinase (AGMT), EC 3.5.3.11
   Agmatine + H2O -> Putrescine + Urea  (cytosol)
   Genes: BMMGA3_RS15670

7. spermidine synthase (SPMS), EC 2.5.1.16
   S-Adenosylmethioninamine + Putrescine -> 5-Methylthioadenosine + H+ + Spermidine  (cytosol)
   Genes: BMMGA3_RS15675

8. methylthioadenosine nucleosidase (MTAN), EC 3.2.2.16, 3.2.2.9
   5-Methylthioadenosine + H2O -> 5-Methylthio-D-ribose + Adenine  (cytosol)
   Genes: BMMGA3_RS11720

9. _5-methylthioribose kinase (MTRK), EC 2.7.1.100
   5-Methylthio-D-ribose + ATP -> 5-Methylthio-5-deoxy-D-ribose 1-phosphate + ADP + H+  (cytosol)
   Genes: BMMGA3_RS04880

10. _5-methylthioribose-1-phosphate isomerase (MTRI), EC 5.3.1.23
   5-Methylthio-5-deoxy-D-ribose 1-phosphate <-> 5-Methylthio-5-deoxy-D-ribulose 1-phosphate  (cytosol)
   Genes: BMMGA3_RS07360

11. _5-Methylthio-5-deoxy-D-ribulose 1-phosphate dehydratase (MDRPD), EC 4.2.1.109
   5-Methylthio-5-deoxy-D-ribulose 1-phosphate -> 2,3-diketo-5-methylthio-1-phosphopentane + H2O  (cytosol)
   Genes: BMMGA3_RS04905

12. glutamate 5-kinase (GLU5K), EC 2.7.2.11
   ATP + L-Glutamate -> ADP + L-Glutamate 5-phosphate  (cytosol)
   Genes: BMMGA3_RS08535

13. glutamate-5-semialdehyde dehydrogenase (G5SD), EC 1.2.1.41
   L-Glutamate 5-phosphate + H+ + Nicotinamide adenine dinucleotide phosphate - reduced -> L-Glutamate 5-semialdehyde + Nicotinamide adenine dinucleotide phosphate + Phosphate  (cytosol)
   Genes: BMMGA3_RS08530

14. L-glutamate 5-semialdehyde dehydratase (spontaneous) (G5SADs)
   L-Glutamate 5-semialdehyde -> 1-Pyrroline-5-carboxylate + H2O + H+  (cytosol)
   Genes: none (spontaneous)

15. 1-pyrroline-5-carboxylate dehydrogenase (P5CD), EC 1.2.1.88, 1.5.1.12
   1-Pyrroline-5-carboxylate + 2 H2O + Nicotinamide adenine dinucleotide -> L-Glutamate + H+ + Nicotinamide adenine dinucleotide - reduced  (cytosol)
   Genes: BMMGA3_RS01745

16. acetylornithine transaminase (ACOTA), EC 2.6.1.11
   N2-Acetyl-L-ornithine + 2-Oxoglutarate <-> N-Acetyl-L-glutamate 5-semialdehyde + L-Glutamate  (cytosol)
   Genes: BMMGA3_RS04350

17. N-acetyl-g-glutamyl-phosphate reductase (AGPR), EC 1.2.1.38
   N-Acetyl-L-glutamate 5-semialdehyde + Nicotinamide adenine dinucleotide phosphate + Phosphate <-> N-Acetyl-L-glutamyl 5-phosphate + H+ + Nicotinamide adenine dinucleotide phosphate - reduced  (cytosol)
   Genes: BMMGA3_RS04335

18. _2-keto-4-methylthiobutyrate transamination (UNK3), EC 2.6.1.5, 2.6.1.57
   2-keto-4-methylthiobutyrate + L-Glutamate -> 2-Oxoglutarate + L-Methionine  (cytosol)
   Genes: BMMGA3_RS04890

19. Ornithine transaminase (ORNTA), EC 2.6.1.13
   2-Oxoglutarate + Ornithine <-> L-Glutamate 5-semialdehyde + L-Glutamate  (cytosol)
   Genes: NEED_CURATION

20. N-acetylglutamate synthase (ACGS), EC 2.3.1.1
   Acetyl-CoA + L-Glutamate -> N-Acetyl-L-glutamate + Coenzyme A + H+  (cytosol)
   Genes: BMMGA3_RS04340

21. acetylglutamate kinase (ACGK), EC 2.7.2.8
   N-Acetyl-L-glutamate + ATP -> N-Acetyl-L-glutamyl 5-phosphate + ADP  (cytosol)
   Genes: BMMGA3_RS04345

22. pyrroline-5-carboxylate reductase (P5CR), EC 1.5.1.2
   1-Pyrroline-5-carboxylate + 2 H+ + Nicotinamide adenine dinucleotide phosphate - reduced -> Nicotinamide adenine dinucleotide phosphate + L-Proline  (cytosol)
   Genes: BMMGA3_RS10775

23. Proline dehydrogenase (PROD2), EC 1.5.99.8, 1.5.-.-
   Flavin adenine dinucleotide oxidized + L-Proline -> 1-Pyrroline-5-carboxylate + Flavin adenine dinucleotide reduced + H+  (cytosol)
   Genes: BMMGA3_RS13945

24. Proline oxidase  L proline  NAD (PRO1x), EC 1.5.1.2, 1.5.99.8
   Nicotinamide adenine dinucleotide + L-Proline -> 1-Pyrroline-5-carboxylate + 2 H+ + Nicotinamide adenine dinucleotide - reduced  (cytosol)
   Genes: BMMGA3_RS13945

25. aminopeptidase (pro-gly) (AMPTASEPG)
   H2O + L-Prolinylglycine -> Glycine + L-Proline  (cytosol)
   Genes: BMMGA3_RS13655

26. Aminobutyraldehyde dehydrogenase (ABUTD), EC 1.2.1.-, 1.2.1.19, 1.2.1.3
   4-Aminobutanal + H2O + Nicotinamide adenine dinucleotide -> 4-Aminobutanoate + 2 H+ + Nicotinamide adenine dinucleotide - reduced  (cytosol)
   Genes: BMMGA3_RS08045

27. acetylornithine deacetylase (ACODA), EC 3.5.1.14, 3.5.1.16
   N2-Acetyl-L-ornithine + H2O -> Acetate + Ornithine  (cytosol)
   Genes: BMMGA3_RS09730 or BMMGA3_RS04030

28. succinate-semialdehyde dehydrogenase (NADP) (SSALy), EC 1.2.1.79, 1.2.1.16
   H2O + Nicotinamide adenine dinucleotide phosphate + Succinic semialdehyde -> 2 H+ + Nicotinamide adenine dinucleotide phosphate - reduced + Succinate  (cytosol)
   Genes: BMMGA3_RS02690

29. adenosylmethionine decarboxylase (ADMDC), EC 4.1.1.50
   S-Adenosyl-L-methionine + H+ -> S-Adenosylmethioninamine + CO2  (cytosol)
   Genes: BMMGA3_RS12540